Biosynthesis of nucleotide sugars - Clostridium botulinum F Langeland
KEGG pathway cbf01250
Organism: Clostridium botulinum F Langeland (Prokaryotes > Bacteria > Clostridia > Clostridium)
The steps and any description are KEGG's general ones. This genome's genes are matched to them by orthology.
Class: Pathway map

[UDP-MurNAc biosynthesis, Fru-6P => UDP-MurNAc (module M00995, complete in this genome)]
1. D-Fructose 6-phosphate => D-Glucosamine 6-phosphate. L-Glutamine + D-Fructose 6-phosphate <=> L-Glutamate + D-Glucosamine 6-phosphate (R00768, EC 2.6.1.16). Catalysed by glutamine---fructose-6-phosphate transaminase (isomerizing): glmS (CLI_3593).
2. D-Glucosamine 6-phosphate => alpha-D-Glucosamine 1-phosphate. alpha-D-Glucosamine 1-phosphate <=> D-Glucosamine 6-phosphate (R02060, EC 5.4.2.10). Catalysed by phosphoglucosamine mutase: glmM (CLI_3603).
3. alpha-D-Glucosamine 1-phosphate => N-Acetyl-alpha-D-glucosamine 1-phosphate. Acetyl-CoA + alpha-D-Glucosamine 1-phosphate <=> CoA + N-Acetyl-alpha-D-glucosamine 1-phosphate (R05332, EC 2.3.1.157). Catalysed by bifunctional UDP-N-acetylglucosamine pyrophosphorylase / glucosamine-1-phosphate N-acetyltransferase: glmU (CLI_3765).
4. N-Acetyl-alpha-D-glucosamine 1-phosphate => UDP-N-acetyl-alpha-D-glucosamine. UTP + N-Acetyl-alpha-D-glucosamine 1-phosphate <=> Diphosphate + UDP-N-acetyl-alpha-D-glucosamine (R00416, EC 2.7.7.23). Catalysed by bifunctional UDP-N-acetylglucosamine pyrophosphorylase / glucosamine-1-phosphate N-acetyltransferase: glmU.
5. UDP-N-acetyl-alpha-D-glucosamine => UDP-N-acetyl-3-(1-carboxyvinyl)-D-glucosamine. Phosphoenolpyruvate + UDP-N-acetyl-alpha-D-glucosamine <=> UDP-N-acetyl-3-(1-carboxyvinyl)-D-glucosamine + Orthophosphate (R00660, EC 2.5.1.7). Catalysed by UDP-N-acetylglucosamine 1-carboxyvinyltransferase: murA-1 (CLI_0214), murA-2 (CLI_3787).
6. UDP-N-acetyl-3-(1-carboxyvinyl)-D-glucosamine => UDP-N-acetylmuramate. UDP-N-acetylmuramate + NAD+ <=> UDP-N-acetyl-3-(1-carboxyvinyl)-D-glucosamine + NADH + H+ (R03191, EC 1.3.1.98). Catalysed by UDP-N-acetylmuramate dehydrogenase: murB (CLI_3562). Alternatively: UDP-N-acetylmuramate + NADP+ <=> UDP-N-acetyl-3-(1-carboxyvinyl)-D-glucosamine + NADPH + H+ (R03192, EC 1.3.1.98). Catalysed by UDP-N-acetylmuramate dehydrogenase: murB.

[UDP-Glc biosynthesis, Glc => UDP-Glc (module M00549, complete in this genome)]
1. alpha-D-Glucose => alpha-D-Glucose 6-phosphate. ATP + alpha-D-Glucose <=> ADP + alpha-D-Glucose 6-phosphate (R01786, EC 2.7.1.2). Catalysed by glucokinase: CLI_1683.
2. alpha-D-Glucose 6-phosphate => D-Glucose 1-phosphate. D-Glucose 1-phosphate <=> alpha-D-Glucose 6-phosphate (R00959, EC 5.4.2.2). Catalysed by phosphoglucomutase: CLI_3174, CLI_3864.
3. D-Glucose 1-phosphate => UDP-glucose. UTP + D-Glucose 1-phosphate <=> Diphosphate + UDP-glucose (R00289, EC 2.7.7.9). Catalysed by UTP--glucose-1-phosphate uridylyltransferase: galU (CLI_3172).

[UDP-Galf biosynthesis, UDP-Glc => UDP-Galf (module M01004, complete in this genome)]
1. UDP-glucose <=> UDP-alpha-D-galactose (R00291, EC 5.1.3.2). Catalysed by UDP-glucose 4-epimerase: CLI_2142, CLI_2744, galE (CLI_2829).
2. UDP-alpha-D-galactose <=> UDP-alpha-D-galactofuranose (R00505, EC 5.4.99.9). Catalysed by UDP-galactopyranose mutase: glf (CLI_2750).

[UDP-ManNAc3NAcA biosynthesis, UDP-GlcNAc => UDP-ManNAc3NAcA (module M01035, partly present)]
1. UDP-N-acetyl-alpha-D-glucosamine => UDP-N-acetyl-2-amino-2-deoxy-D-glucuronate. UDP-N-acetyl-alpha-D-glucosamine + 2 NAD+ + H2O <=> UDP-N-acetyl-2-amino-2-deoxy-D-glucuronate + 2 NADH + 2 H+ (R00421, EC 1.1.1.136). Catalysed by UDP-N-acetyl-D-glucosamine dehydrogenase: CLI_3167.
2. UDP-N-acetyl-2-amino-2-deoxy-D-glucuronate => UDP-2-acetamido-2-deoxy-alpha-D-ribo-hex-3-uluronate. UDP-N-acetyl-2-amino-2-deoxy-D-glucuronate + NAD+ <=> UDP-2-acetamido-2-deoxy-alpha-D-ribo-hex-3-uluronate + NADH + H+ (R10140, EC 1.1.1.335). Catalysed by UDP-N-acetyl-2-amino-2-deoxyglucuronate dehydrogenase: CLI_3166.
3. UDP-2-acetamido-2-deoxy-alpha-D-ribo-hex-3-uluronate => UDP-2-acetamido-3-amino-2,3-dideoxy-alpha-D-glucuronate. UDP-2-acetamido-2-deoxy-alpha-D-ribo-hex-3-uluronate + L-Glutamate <=> UDP-2-acetamido-3-amino-2,3-dideoxy-alpha-D-glucuronate + 2-Oxoglutarate (R10141, EC 2.6.1.98). Catalysed by UDP-2-acetamido-2-deoxy-ribo-hexuluronate aminotransferase: CLI_0916.
4. UDP-2-acetamido-3-amino-2,3-dideoxy-alpha-D-glucuronate => UDP-2,3-diacetamido-2,3-dideoxy-alpha-D-glucuronate. Reaction R10100. No gene is listed for this step.
5. UDP-2,3-diacetamido-2,3-dideoxy-alpha-D-glucuronate <=> UDP-2,3-diacetamido-2,3-dideoxy-alpha-D-mannuronate (R09600, EC 5.1.3.23). Catalysed by UDP-GlcNAc3NAcA epimerase: CLI_3159.

[GDP-D-Rha4N biosynthesis, Fru-6P => GDP-D-Rha4N (module M01006, partly present)]
1. D-Fructose 6-phosphate <=> D-Mannose 6-phosphate. D-Mannose 6-phosphate <=> D-Fructose 6-phosphate (R00772, EC 5.3.1.8). Catalysed by mannose-6-phosphate isomerase: manA (CLI_0487).
2. D-Mannose 6-phosphate => D-Mannose 1-phosphate. Reaction R01818. No gene is listed for this step.
3. D-Mannose 1-phosphate => GDP-mannose. GTP + D-Mannose 1-phosphate <=> Diphosphate + GDP-mannose (R00885, EC 2.7.7.13). Catalysed by mannose-1-phosphate guanylyltransferase: CLI_0157.
4. GDP-mannose => GDP-4-dehydro-6-deoxy-D-mannose. Reaction R00888. No gene is listed for this step.
5. GDP-4-dehydro-6-deoxy-D-mannose => GDP-4-amino-4,6-dideoxy-alpha-D-mannose. GDP-4-amino-4,6-dideoxy-alpha-D-mannose + 2-Oxoglutarate <=> GDP-4-dehydro-6-deoxy-D-mannose + L-Glutamate (R10460, EC 2.6.1.102). Catalysed by perosamine synthetase: CLI_2769.

[dTDP-L-Rha biosynthesis, Glc-1P => dTDP-L-Rha (module M00793, partly present)]
1. D-Glucose 1-phosphate => dTDP-glucose. dTTP + D-Glucose 1-phosphate <=> Diphosphate + dTDP-glucose (R02328, EC 2.7.7.24). Catalysed by glucose-1-phosphate thymidylyltransferase: CLI_2115.
2. dTDP-glucose => dTDP-4-oxo-6-deoxy-D-glucose. dTDP-glucose <=> dTDP-4-oxo-6-deoxy-D-glucose + H2O (R06513, EC 4.2.1.46). Catalysed by dTDP-glucose 4,6-dehydratase: rfbB (CLI_2116).
3. dTDP-4-oxo-6-deoxy-D-glucose => dTDP-4-dehydro-beta-L-rhamnose. Reaction R06514. No gene is listed for this step.
4. dTDP-4-dehydro-beta-L-rhamnose => dTDP-L-rhamnose. Reaction R02777. No gene is listed for this step.

[Further reactions]
- UDP-N-acetyl-alpha-D-glucosamine <=> UDP-N-acetyl-D-mannosamine (R00420, EC 5.1.3.14). Catalysed by UDP-N-acetylglucosamine 2-epimerase (non-hydrolysing): mnaA (CLI_0203), CLI_2777.
- alpha-D-Glucose 6-phosphate <=> D-Fructose 6-phosphate (R13199, EC 5.3.1.9). Catalysed by glucose-6-phosphate isomerase: pgi (CLI_3449).
- UDP-L-arabinose <=> UDP-L-arabinofuranose (R09009, EC 5.4.99.9). Catalysed by UDP-galactopyranose mutase: glf.

[Modules complete in this genome]
- UDP-Glc biosynthesis, Glc => UDP-Glc (M00549)
- UDP-GlcNAc biosynthesis, prokaryotes, Fru-6P => UDP-GlcNAc (M00909)
- UDP-MurNAc biosynthesis, Fru-6P => UDP-MurNAc (M00995)
- UDP-Galf biosynthesis, UDP-Glc => UDP-Galf (M01004)
